A KEGG organism pathway
Organism: Saccharolobus solfataricus SARC-C (Prokaryotes > Archaea > Thermoproteota > Saccharolobus)
Projected from a reference pathway through KEGG orthologs, so not all of it need apply to this organism.

Reaction sequence 1:
(1) Oxaloacetate + Acetyl-CoA => Citrate. Citrate + CoA <=> Acetyl-CoA + H2O + Oxaloacetate (R00351, EC 2.3.3.1). Catalysed by citrate synthase: SULC_0393.
(2) Citrate => Isocitrate. Citrate <=> cis-Aconitate + H2O (R01325, EC 4.2.1.3). Catalysed by aconitate hydratase: acnA (SULC_2099). Then: Isocitrate <=> cis-Aconitate + H2O (R01900, EC 4.2.1.3). Catalysed by aconitate hydratase: acnA. Alternatively: Citrate <=> Isocitrate (R01324, EC 4.2.1.3). Catalysed by aconitate hydratase: acnA.
(3) Isocitrate => 2-Oxoglutarate. Isocitrate + NADP+ <=> Oxalosuccinate + NADPH + H+ (R01899, EC 1.1.1.42). Catalysed by isocitrate dehydrogenase: SULC_0001. Then: Oxalosuccinate <=> 2-Oxoglutarate + CO2 (R00268, EC 1.1.1.42). Catalysed by isocitrate dehydrogenase: SULC_0001. Alternatively: Isocitrate + NADP+ <=> 2-Oxoglutarate + CO2 + NADPH + H+ (R00267, EC 1.1.1.42). Catalysed by isocitrate dehydrogenase: SULC_0001.

Reaction sequence 2:
(1) L-2-Aminoadipate => LysW-gamma-L-alpha-aminoadipate. L-2-Aminoadipate + alpha-Aminoadipate carrier protein LysW + ATP <=> LysW-gamma-L-alpha-aminoadipate + ADP + Orthophosphate (R09775, EC 6.3.2.43). Catalysed by [lysine-biosynthesis-protein LysW]---L-2-aminoadipate ligase: lysX (SULC_1172).
(2) LysW-gamma-L-alpha-aminoadipate => LysW-gamma-L-alpha-aminoadipyl 6-phosphate. LysW-gamma-L-alpha-aminoadipate + ATP <=> LysW-gamma-L-alpha-aminoadipyl 6-phosphate + ADP (R09776, EC 2.7.2.17). Catalysed by [amino group carrier protein]-L-2-aminoadipate/L-glutamate 6-kinase: SULC_1169.
(3) LysW-gamma-L-alpha-aminoadipyl 6-phosphate => LysW-gamma-L-alpha-aminoadipate 6-semialdehyde. LysW-gamma-L-alpha-aminoadipyl 6-phosphate + NADPH + H+ <=> LysW-gamma-L-alpha-aminoadipate 6-semialdehyde + NADP+ + Orthophosphate (R09777, EC 1.2.1.103). Catalysed by [amino group carrier protein]-6-phospho-L-2-aminoadipate/5-phospho-L-glutamate reductase: SULC_1168.
(4) LysW-gamma-L-alpha-aminoadipate 6-semialdehyde => LysW-gamma-L-lysine. LysW-gamma-L-alpha-aminoadipate 6-semialdehyde + L-Glutamate <=> LysW-gamma-L-lysine + 2-Oxoglutarate (R09778, EC 2.6.1.118). Catalysed by [amino-group carrier protein]-gamma-(L-lysyl/L-ornithyl)-L-glutamate aminotransferase: SULC_1173.
(5) LysW-gamma-L-lysine => L-Lysine. LysW-gamma-L-lysine + H2O <=> L-Lysine + alpha-Aminoadipate carrier protein LysW (R09779, EC 3.5.1.130). Catalysed by [amino group carrier protein]-lysine/ornithine hydrolase: SULC_1174.

Reaction sequence 3:
(1) L-Glutamate => LysW-L-glutamate. L-Glutamate + alpha-Aminoadipate carrier protein LysW + ATP <=> LysW-L-glutamate + ADP + Orthophosphate (R10929, EC 6.3.2.60). Catalysed by glutamate---[amino group carrier protein] ligase: lysX (SULC_1731).
(2) LysW-L-glutamate => LysW-L-glutamyl 5-phosphate. LysW-L-glutamate + ATP <=> LysW-L-glutamyl 5-phosphate + ADP (R10930, EC 2.7.2.19). Catalysed by [amino group carrier protein]-L-2-aminoadipate/L-glutamate 6-kinase: SULC_1169.
(3) LysW-L-glutamyl 5-phosphate => LysW-L-glutamate 5-semialdehyde. LysW-L-glutamyl 5-phosphate + NADPH + H+ <=> LysW-L-glutamate 5-semialdehyde + NADP+ + Orthophosphate (R10931, EC 1.2.1.106). Catalysed by [amino group carrier protein]-6-phospho-L-2-aminoadipate/5-phospho-L-glutamate reductase: SULC_1168.
(4) LysW-L-glutamate 5-semialdehyde => LysW-L-ornithine. LysW-L-glutamate 5-semialdehyde + L-Glutamate <=> LysW-L-ornithine + 2-Oxoglutarate (R10932, EC 2.6.1.-). Catalysed by [amino-group carrier protein]-gamma-(L-lysyl/L-ornithyl)-L-glutamate aminotransferase: SULC_1173.
(5) LysW-L-ornithine => L-Ornithine. LysW-L-ornithine + H2O <=> L-Ornithine + alpha-Aminoadipate carrier protein LysW (R10933, EC 3.5.1.132). Catalysed by [amino group carrier protein]-lysine/ornithine hydrolase: SULC_1174.

Reaction sequence 4:
(1) 3-Methyl-2-oxobutanoic acid + Acetyl-CoA => alpha-Isopropylmalate. alpha-Isopropylmalate + CoA <=> Acetyl-CoA + 3-Methyl-2-oxobutanoic acid + H2O (R01213, EC 2.3.3.13). Catalysed by 2-isopropylmalate synthase: SULC_0206, SULC_1138, lysS (SULC_1988).
(2) alpha-Isopropylmalate => (2R,3S)-3-Isopropylmalate. alpha-Isopropylmalate <=> 2-Isopropylmaleate + H2O (R03968, EC 4.2.1.33). Catalysed by 3-isopropylmalate/(R)-2-methylmalate dehydratase large subunit: SULC_0264; 3-isopropylmalate/(R)-2-methylmalate dehydratase small subunit: SULC_0263. Then: (2R,3S)-3-Isopropylmalate <=> 2-Isopropylmaleate + H2O (R04001, EC 4.2.1.33). Catalysed by 3-isopropylmalate/(R)-2-methylmalate dehydratase large subunit: SULC_0264; 3-isopropylmalate/(R)-2-methylmalate dehydratase small subunit: SULC_0263.
(3) (2R,3S)-3-Isopropylmalate => 4-Methyl-2-oxopentanoate. (2R,3S)-3-Isopropylmalate + NAD+ <=> (2S)-2-Isopropyl-3-oxosuccinate + NADH + H+ (R04426, EC 1.1.1.85). Catalysed by 3-isopropylmalate dehydrogenase: SULC_1806. Then: 4-Methyl-2-oxopentanoate + CO2 <=> (2S)-2-Isopropyl-3-oxosuccinate (R01652). Non-enzymatic.

Reaction sequence 5 (genes listed for only part of it):
(1) Pyruvate => (S)-2-Acetolactate. (S)-2-Acetolactate + CO2 <=> 2 Pyruvate (R00226, EC 2.2.1.6). Catalysed by acetolactate synthase I/II/III large subunit: SULC_0981, SULC_1670.
(2) (S)-2-Acetolactate <=> 3-Hydroxy-3-methyl-2-oxobutanoic acid (R05071, EC 1.1.1.86). Catalysed by ketol-acid reductoisomerase: ilvC (SULC_1668), ilvC (SULC_2766).
(3) 3-Hydroxy-3-methyl-2-oxobutanoic acid => (R)-2,3-Dihydroxy-3-methylbutanoate. (R)-2,3-Dihydroxy-3-methylbutanoate + NADP+ <=> 3-Hydroxy-3-methyl-2-oxobutanoic acid + NADPH + H+ (R04440, EC 1.1.1.86). Catalysed by ketol-acid reductoisomerase: ilvC.
Alternative to steps 2-3: (S)-2-Acetolactate => (R)-2,3-Dihydroxy-3-methylbutanoate. (R)-2,3-Dihydroxy-3-methylbutanoate + NADP+ <=> (S)-2-Acetolactate + NADPH + H+ (R04439, EC 1.1.1.86). Catalysed by ketol-acid reductoisomerase: ilvC.
(4) (R)-2,3-Dihydroxy-3-methylbutanoate => 3-Methyl-2-oxobutanoic acid. (R)-2,3-Dihydroxy-3-methylbutanoate <=> 3-Methyl-2-oxobutanoic acid + H2O (R04441, EC 4.2.1.9). Catalysed by dihydroxy-acid dehydratase: ilvD (SULC_0885).
(5) 3-Methyl-2-oxobutanoic acid <=> L-Valine. Reaction R01214. No gene is listed for this step.
(6) New starting compound: 2-Oxobutanoate => (S)-2-Aceto-2-hydroxybutanoate. Pyruvate + 2-Oxobutanoate <=> (S)-2-Aceto-2-hydroxybutanoate + CO2 (R08648, EC 2.2.1.6). Catalysed by acetolactate synthase I/II/III large subunit: SULC_0981, SULC_1670.
(7) (S)-2-Aceto-2-hydroxybutanoate <=> (R)-3-Hydroxy-3-methyl-2-oxopentanoate (R05069, EC 1.1.1.86). Catalysed by ketol-acid reductoisomerase: ilvC.
(8) (R)-3-Hydroxy-3-methyl-2-oxopentanoate => (R)-2,3-Dihydroxy-3-methylpentanoate. (R)-2,3-Dihydroxy-3-methylpentanoate + NADP+ <=> (R)-3-Hydroxy-3-methyl-2-oxopentanoate + NADPH + H+ (R05068, EC 1.1.1.86). Catalysed by ketol-acid reductoisomerase: ilvC.
(9) (R)-2,3-Dihydroxy-3-methylpentanoate => (S)-3-Methyl-2-oxopentanoic acid. (R)-2,3-Dihydroxy-3-methylpentanoate <=> (S)-3-Methyl-2-oxopentanoic acid + H2O (R05070, EC 4.2.1.9). Catalysed by dihydroxy-acid dehydratase: ilvD.
(10) (S)-3-Methyl-2-oxopentanoic acid <=> L-Isoleucine. Reaction R02199. No gene is listed for this step.

Reaction sequence 6 (genes listed for only part of it):
(1) Pyruvate => (R)-2-Methylmalate. Reaction R07399. No gene is listed for this step.
(2) (R)-2-Methylmalate => 2-Methylmaleate. (R)-2-Methylmalate <=> 2-Methylmaleate + H2O (R03896, EC 4.2.1.35). Catalysed by 3-isopropylmalate/(R)-2-methylmalate dehydratase large subunit: SULC_0264; 3-isopropylmalate/(R)-2-methylmalate dehydratase small subunit: SULC_0263.
(3) 2-Methylmaleate => D-erythro-3-Methylmalate. 2-Methylmaleate + H2O <=> D-erythro-3-Methylmalate (R03898, EC 4.2.1.35). Catalysed by 3-isopropylmalate/(R)-2-methylmalate dehydratase large subunit: SULC_0264; 3-isopropylmalate/(R)-2-methylmalate dehydratase small subunit: SULC_0263.
(4) D-erythro-3-Methylmalate => 2-Oxobutanoate. 2-Oxobutanoate + CO2 + NADH + H+ <=> D-erythro-3-Methylmalate + NAD+ (R00994, EC 1.1.1.85). Catalysed by 3-isopropylmalate dehydrogenase: SULC_1806.

Further reactions:
L-Aspartate => 4-Phospho-L-aspartate. ATP + L-Aspartate <=> ADP + 4-Phospho-L-aspartate (R00480, EC 2.7.2.4). Catalysed by aspartate kinase: SULC_1892.
4-Phospho-L-aspartate => L-Aspartate 4-semialdehyde. L-Aspartate 4-semialdehyde + Orthophosphate + NADP+ <=> 4-Phospho-L-aspartate + NADPH + H+ (R02291, EC 1.2.1.11). Catalysed by aspartate-semialdehyde dehydrogenase: asd (SULC_1891).
Links 2-Oxoglutarate + L-Phenylalanine and L-Glutamate + Phenylpyruvate. L-Phenylalanine + 2-Oxoglutarate <=> Phenylpyruvate + L-Glutamate (R00694, EC 2.6.1.1). Catalysed by aspartate aminotransferase: SULC_1907.
Links 2-Oxoglutarate + L-Tyrosine and L-Glutamate + 3-(4-Hydroxyphenyl)pyruvate. L-Tyrosine + 2-Oxoglutarate <=> 3-(4-Hydroxyphenyl)pyruvate + L-Glutamate (R00734, EC 2.6.1.1). Catalysed by aspartate aminotransferase: SULC_1907.
2-Oxoglutarate => Succinyl-CoA. 2 Reduced ferredoxin + Succinyl-CoA + CO2 + 2 H+ <=> 2 Oxidized ferredoxin + 2-Oxoglutarate + CoA (R01197, EC 1.2.7.11, 1.2.7.3). Catalysed by 2-oxoglutarate/2-oxoacid ferredoxin oxidoreductase subunit alpha: SULC_0623; 2-oxoglutarate/2-oxoacid ferredoxin oxidoreductase subunit beta: SULC_0624.
2-Oxoglutarate => Succinyl-CoA. 2-Oxoglutarate + CoA + NAD+ <=> Succinyl-CoA + CO2 + NADH + H+ (R08549, EC 1.2.1.105). Catalysed by dihydrolipoyl dehydrogenase: SULC_0364, SULC_2125, SULC_2387, SULC_2418.
2-Oxoadipate => Glutaryl-CoA. 2-Oxoadipate + CoA + NAD+ <=> Glutaryl-CoA + CO2 + NADH + H+ (R01933, EC 1.2.1.-). Catalysed by dihydrolipoyl dehydrogenase: SULC_0364, SULC_2125, SULC_2387, SULC_2418.
2-Oxoadipate <=> L-2-Aminoadipate. L-2-Aminoadipate + 2-Oxoglutarate <=> 2-Oxoadipate + L-Glutamate (R01939, EC 2.6.1.39). Catalysed by 2-aminoadipate transaminase: SULC_1118.
Pyruvate => Acetyl-CoA. Pyruvate + CoA + NAD+ <=> Acetyl-CoA + CO2 + NADH + H+ (R00209, EC 1.2.1.104). Catalysed by dihydrolipoyl dehydrogenase: SULC_0364, SULC_2125, SULC_2387, SULC_2418; pyruvate dehydrogenase E2 component (dihydrolipoyllysine-residue acetyltransferase): SULC_2391.
Pyruvate => Acetyl-CoA. 2 Reduced ferredoxin + Acetyl-CoA + CO2 + 2 H+ <=> 2 Oxidized ferredoxin + Pyruvate + CoA (R01196, EC 1.2.7.1, 1.2.7.11). Catalysed by pyruvate ferredoxin oxidoreductase alpha subunit: SULC_0559, SULC_2867; pyruvate ferredoxin oxidoreductase beta subunit: SULC_0558, SULC_2203, SULC_2868; pyruvate ferredoxin oxidoreductase delta subunit: SULC_0560, SULC_2205, SULC_2866; pyruvate ferredoxin oxidoreductase gamma subunit: SULC_0561, SULC_2206; 2-oxoglutarate/2-oxoacid ferredoxin oxidoreductase subunit alpha: SULC_0623; 2-oxoglutarate/2-oxoacid ferredoxin oxidoreductase subunit beta: SULC_0624.
3-Methyl-2-oxobutanoic acid => 2-Methylpropanoyl-CoA. 3-Methyl-2-oxobutanoic acid + CoA + NAD+ <=> 2-Methylpropanoyl-CoA + CO2 + NADH + H+ (R01210, EC 1.2.1.25). Catalysed by dihydrolipoyl dehydrogenase: SULC_0364, SULC_2125, SULC_2387, SULC_2418.
3-Methyl-2-oxobutanoic acid => 2-Methylpropanoyl-CoA. 3-Methyl-2-oxobutanoic acid + CoA + 2 Oxidized ferredoxin <=> 2-Methylpropanoyl-CoA + CO2 + 2 Reduced ferredoxin + H+ (R07160, EC 1.2.7.7). Catalysed by 2-oxoisovalerate ferredoxin oxidoreductase alpha subunit: SULC_2204.
2-Oxobutanoate => Propanoyl-CoA. 2 Oxidized ferredoxin + 2-Oxobutanoate + CoA <=> 2 Reduced ferredoxin + Propanoyl-CoA + CO2 + 2 H+ (R01199, EC 1.2.7.1). Catalysed by pyruvate ferredoxin oxidoreductase alpha subunit: SULC_0559, SULC_2867; pyruvate ferredoxin oxidoreductase beta subunit: SULC_0558, SULC_2203, SULC_2868; pyruvate ferredoxin oxidoreductase delta subunit: SULC_0560, SULC_2205, SULC_2866; pyruvate ferredoxin oxidoreductase gamma subunit: SULC_0561, SULC_2206.
(S)-3-Methyl-2-oxopentanoic acid => (S)-2-Methylbutanoyl-CoA. (S)-3-Methyl-2-oxopentanoic acid + CoA + NAD+ <=> (S)-2-Methylbutanoyl-CoA + CO2 + NADH + H+ (R03171, EC 1.2.1.25). Catalysed by dihydrolipoyl dehydrogenase: SULC_0364, SULC_2125, SULC_2387, SULC_2418.
(S)-3-Methyl-2-oxopentanoic acid => (S)-2-Methylbutanoyl-CoA. (S)-3-Methyl-2-oxopentanoic acid + CoA + 2 Oxidized ferredoxin <=> (S)-2-Methylbutanoyl-CoA + CO2 + 2 Reduced ferredoxin + H+ (R08567, EC 1.2.7.7). Catalysed by 2-oxoisovalerate ferredoxin oxidoreductase alpha subunit: SULC_2204.
Oxaloacetate <=> L-Aspartate. L-Aspartate + 2-Oxoglutarate <=> Oxaloacetate + L-Glutamate (R00355, EC 2.6.1.1). Catalysed by aspartate aminotransferase: SULC_1907.
alpha-Isopropylmalate => (2R,3S)-3-Isopropylmalate. (2R,3S)-3-Isopropylmalate <=> alpha-Isopropylmalate (R10170, EC 4.2.1.33). Catalysed by 3-isopropylmalate/(R)-2-methylmalate dehydratase large subunit: SULC_0264; 3-isopropylmalate/(R)-2-methylmalate dehydratase small subunit: SULC_0263.
(2R,3S)-3-Isopropylmalate => 4-Methyl-2-oxopentanoate. (2R,3S)-3-Isopropylmalate + NAD+ <=> 4-Methyl-2-oxopentanoate + CO2 + NADH + H+ (R10052, EC 1.1.1.85). Catalysed by 3-isopropylmalate dehydrogenase: SULC_1806.
4-Methyl-2-oxopentanoate => 3-Methylbutanoyl-CoA. 4-Methyl-2-oxopentanoate + CoA + NAD+ <=> 3-Methylbutanoyl-CoA + CO2 + NADH + H+ (R01651, EC 1.2.1.25). Catalysed by dihydrolipoyl dehydrogenase: SULC_0364, SULC_2125, SULC_2387, SULC_2418.
4-Methyl-2-oxopentanoate => 3-Methylbutanoyl-CoA. 4-Methyl-2-oxopentanoate + CoA + 2 Oxidized ferredoxin <=> 3-Methylbutanoyl-CoA + CO2 + 2 Reduced ferredoxin + H+ (R08566, EC 1.2.7.7). Catalysed by 2-oxoisovalerate ferredoxin oxidoreductase alpha subunit: SULC_2204.
L-Alanine <=> Pyruvate. L-Alanine + Glyoxylate <=> Pyruvate + Glycine (R00369, EC 2.6.1.-). Catalysed by 2-aminoadipate transaminase: SULC_1118.
2-(2'-Methylthio)ethylmalic acid <=> 3-(2'-Methylthio)ethylmalic acid (R08620, EC 4.2.1.170). Catalysed by 3-isopropylmalate/(R)-2-methylmalate dehydratase large subunit: SULC_0264.
2-(3'-Methylthio)propylmalic acid <=> 3-(3'-Methylthio)propylmalic acid (R08624, EC 4.2.1.170). Catalysed by 3-isopropylmalate/(R)-2-methylmalate dehydratase large subunit: SULC_0264.
2-(4'-Methylthio)butylmalic acid <=> 3-(4'-Methylthio)butylmalic acid (R08628, EC 4.2.1.170). Catalysed by 3-isopropylmalate/(R)-2-methylmalate dehydratase large subunit: SULC_0264.
2-(5'-Methylthio)pentylmalic acid <=> 3-(5'-Methylthio)pentylmalic acid (R08634, EC 4.2.1.170). Catalysed by 3-isopropylmalate/(R)-2-methylmalate dehydratase large subunit: SULC_0264.
2-(6'-Methylthio)hexylmalic acid <=> 3-(6'-Methylthio)hexylmalic acid (R08641, EC 4.2.1.170). Catalysed by 3-isopropylmalate/(R)-2-methylmalate dehydratase large subunit: SULC_0264.
2-(7'-Methylthio)heptylmalic acid <=> 3-(7'-Methylthio)heptylmalic acid (R08645, EC 4.2.1.170). Catalysed by 3-isopropylmalate/(R)-2-methylmalate dehydratase large subunit: SULC_0264.

The pathway described above: 2-Oxocarboxylic acid metabolism - Saccharolobus solfataricus SARC-C
KEGG pathway ssof01210
Class: Pathway map

2-Oxocarboxylic acids, also called 2-oxo acids and alpha-keto acids, are the most elementary set of metabolites that includes pyruvate (2-oxopropanoate), 2-oxobutanoate, oxaloacetate (2-oxosuccinate) and 2-oxoglutarate. This diagram illustrates the architecture of chain extension and modification reaction modules for 2-oxocarboxylic acids. The chain extension module RM001 is a tricarboxylic pathway where acetyl-CoA derived carbon is used to extend the chain length by one. The chain modification modules RM002 (including RM032) and RM033, together with a reductive amination step (RC00006 or RC00036), generate basic and branched-chain amino acids, respectively. The modification module RM030 is used in the biosynthesis of glucosinolates, a class of plant secondary metabolites, for conversion to oxime followed by addition of thio-glucose moiety. Furthermore, the chain extension from 2-oxoadipate to 2-oxosuberate is followed by coenzyme B biosynthesis in methonogenic archaea.

Modules complete in this genome:
Lysine biosynthesis, mediated by LysW, 2-aminoadipate => lysine (M00031)
Citrate cycle, first carbon oxidation, oxaloacetate => 2-oxoglutarate (M00010)
Citrate cycle, second carbon oxidation, 2-oxoglutarate => oxaloacetate (M00011)
Ornithine biosynthesis, mediated by LysW, glutamate => ornithine (M00763)
Leucine biosynthesis, 2-oxoisovalerate => 2-oxoisocaproate (M00432)
Pyruvate oxidation, pyruvate => acetyl-CoA (M00307)

Related pathways:
Citrate cycle (TCA cycle); Arginine biosynthesis; Alanine, aspartate and glutamate metabolism; Glycine, serine and threonine metabolism; Cysteine and methionine metabolism; Valine, leucine and isoleucine biosynthesis; Lysine biosynthesis; Lysine degradation; Pyruvate metabolism; Propanoate metabolism; Methane metabolism
